Pathway: Taurine and hypotaurine metabolism - Burkholderia cenocepacia J2315
KEGG pathway bcj00430
Organism: Burkholderia cenocepacia J2315 (Prokaryotes > Bacteria > Betaproteobacteria > Burkholderia)
The steps and any description are KEGG's general ones. This genome's genes are matched to them by orthology.
Class: Metabolism > Metabolism of other amino acids

## Phosphate acetyltransferase-acetate kinase pathway, acetyl-CoA => acetate (module M00579, complete in this genome)
1) Acetyl-CoA <=> Acetyl phosphate. Acetyl-CoA + Orthophosphate <=> CoA + Acetyl phosphate (R00230, EC 2.3.1.8). Catalysed by phosphate acetyltransferase: BCAM0298, BCAM1181.
2) Acetyl phosphate <=> Acetate. ATP + Acetate <=> ADP + Acetyl phosphate (R00315, EC 2.7.2.1). Catalysed by acetate kinase: BCAM0293.

## Further reactions
Sulfoacetaldehyde => Acetyl phosphate + Sulfite. Sulfoacetaldehyde + Orthophosphate <=> Acetyl phosphate + Sulfite (R05651, EC 2.3.3.15). Catalysed by sulfoacetaldehyde acetyltransferase: xsc (BCAM1182).
L-Glutamate => 2-Oxoglutarate. L-Glutamate + NAD+ + H2O <=> 2-Oxoglutarate + Ammonia + NADH + H+ (R00243, EC 1.4.1.2). Catalysed by glutamate dehydrogenase: BCAM1822.
Taurine => Sulfoacetaldehyde. Taurine + H2O + 2 Ferricytochrome c <=> Sulfoacetaldehyde + Ammonia + 2 Ferrocytochrome c + 2 H+ (R01685, EC 1.4.2.-). Catalysed by taurine dehydrogenase small subunit: BCAM1183; taurine dehydrogenase large subunit: puuB (BCAM1172).
Taurine => 5-L-Glutamyl-taurine. (5-L-Glutamyl)-peptide + Taurine <=> Peptide + 5-L-Glutamyl-taurine (R01687, EC 2.3.2.2). Catalysed by gamma-glutamyltranspeptidase / glutathione hydrolase: BCAL0714, BCAL0930, ggt2 (BCAM1309), ggt1 (BCAM1955), BCAS0751.
L-Alanine <=> Pyruvate. L-Alanine + NAD+ + H2O <=> Pyruvate + Ammonia + NADH + H+ (R00396, EC 1.4.1.1). Catalysed by alanine dehydrogenase: ald (BCAM1353).

## Modules complete in this genome
Phosphate acetyltransferase-acetate kinase pathway, acetyl-CoA => acetate (M00579)
